Propanoate metabolism in Lactobacillus kefiranofaciens subsp. kefiranofaciens DSM 5016 = JCM 6985
Subsystem of Lactobacillus kefiranofaciens subsp. kefiranofaciens DSM 5016 = JCM 6985 (Tjmoutinho/Lactobacillus), a genome-scale metabolic model of Lactobacillus kefiranofaciens subsp. kefiranofaciens DSM 5016 = JCM 6985. It holds 6 reactions and 13 genes.
The model file names no subsystems; reactions are grouped by the subsystem or pathway that their identifiers have in BiGG, VMH, KEGG or MetaCyc, so a group may be only a fragment of its pathway.

1. (S)-2-Methyl-3-oxopropanoyl-CoA:pyruvate carboxyltransferase (rxn00678_c), EC 2.1.3.1
   Pyruvate + D-methylmalonyl-CoA <-> Oxaloacetate + Propionyl-CoA  (cytosol)
   Genes: 1423827_._3_._peg_._232

2. Malonyl-CoA:pyruvate carboxytransferase (rxn00258_c), EC 2.1.3.1
   Pyruvate + Malonyl-CoA <-> Acetyl-CoA + Oxaloacetate  (cytosol)
   Genes: 1423827_._3_._peg_._232

3. propanoyl-CoA:phosphate propanoyltransferase (rxn00670_c), EC 2.3.1.-, 2.3.1.222, 2.3.1.8
   Phosphate + Propionyl-CoA <-> CoA + Propionyl phosphate  (cytosol)
   Genes: 1423827_._3_._peg_._1617

4. ATP:propanoate phosphotransferase (rxn00985_c), EC 2.7.2.1, 2.7.2.15
   ATP + Propionate <-> ADP + Propionyl phosphate  (cytosol)
   Genes: 1423827_._3_._peg_._1018 or 1423827_._3_._peg_._1219 or 1423827_._3_._peg_._1220 or 1423827_._3_._peg_._1221 or 1423827_._3_._peg_._1222 or 1423827_._3_._peg_._1584 or 1423827_._3_._peg_._2408

5. 3-oxopropanoate:NADP+ oxidoreductase (CoA-malonylating) (rxn00532_c), EC 1.2.1.-, 1.2.1.18, 1.2.1.75
   NADP + CoA + 3-Oxopropanoate <-> NADPH + H+ + Malonyl-CoA  (cytosol)
   Genes: 1423827_._3_._peg_._1801

6. 2-Hydroxybutyrate:NAD+ oxidoreductase (rxn00741_c), EC 1.1.1.27
   NAD + 2-Hydroxybutyrate <-> NADH + H+ + 2-Oxobutyrate  (cytosol)
   Genes: 1423827_._3_._peg_._2021 or 1423827_._3_._peg_._638 or 1423827_._3_._peg_._816